Acylglycerides metabolism in Homo sapiens
Subsystem of blankName (saracardoso/Metabolic_Models), a genome-scale metabolic model of Homo sapiens. It holds 21 reactions and 39 genes.

- chylomicron → chylomicron remnant + 77243 TAG-chylomicron pool in the extracellular. MAR00001 (EC 3.1.1.34, 3.1.1.23), encoded by MGLL or ABHD12 or SDC1 or HSPG2 or ABHD6 or LPL or GPIHBP1. PMID 3942763, 1279089, 5057882, 8728311, 16200213. Closed in the default model.
- H2O + TAG-chylomicron pool → 1,2-diacylglycerol-chylomicron pool + fatty acid-chylomicron pool in the extracellular. MAR00002 (EC 3.1.1.34), encoded by LPL. Closed in the default model.
- 1,2-diacylglycerol-chylomicron pool + H2O → 1-acylglycerol-chylomicron pool + fatty acid-chylomicron pool in the extracellular. MAR00003 (EC 3.1.1.3), encoded by PNPLA4 or LIPE or PNPLA3 or LIPG or AADAC or DAGLA or DAGLB or LIPC or CEL or PNLIP or PNPLA2 or LIPF or PNLIPRP1 or PNLIPRP3 or PNLIPRP2. PMID 11040182, 1379598, 11812220, 15224187. Closed in the default model.
- 1-acylglycerol-chylomicron pool + H2O → glycerol + fatty acid-chylomicron pool in the cytosol. MAR00005 (EC 3.1.1.23), encoded by MGLL or ABHD12 or ABHD6. PMID 2318975, 15272052, 8526865, 889853, 9341166. Closed in the default model.
- FAD + sn-glycerol-3-phosphate → DHAP + FADH2 in the mitochondria. MAR00449 (EC 1.1.5.3), encoded by GPD2. PMID 7821823, 8687421, 8163052. Closed in the default model.
- 1,2-diacylglycerol-LD-PI pool + H2O → 1-acylglycerol-LD-PI pool + H+ + fatty acid pool in the cytosol. MAR00668 (EC 3.1.1.3), encoded by PNPLA4 or LIPE or PNPLA3 or LIPG or AADAC or DAGLA or DAGLB or LIPC or CEL or PNLIP or PNPLA2 or LIPF or PNLIPRP1 or PNLIPRP3 or PNLIPRP2. PMID 11812220, 15224187.
- 1-acylglycerol-LD-PI pool + H2O → glycerol + H+ + fatty acid pool in the cytosol. MAR00683 (EC 3.1.1.23), encoded by MGLL or ABHD12 or ABHD6. PMID 15272052, 8526865, 889853, 9341166. Closed in the default model.
- 1,2-diacylglycerol-LD-PC pool + H2O → 1-acylglycerol-LD-PC pool + H+ + fatty acid pool in the cytosol. MAR00669 (EC 3.1.1.3), encoded by PNPLA4 or LIPE or PNPLA3 or LIPG or AADAC or DAGLA or DAGLB or LIPC or CEL or PNLIP or PNPLA2 or LIPF or PNLIPRP1 or PNLIPRP3 or PNLIPRP2. PMID 11812220, 15224187. Closed in the default model.
- 1-acylglycerol-LD-PC pool + H2O → glycerol + H+ + fatty acid pool in the cytosol. MAR00680 (EC 3.1.1.23), encoded by MGLL or ABHD12 or ABHD6. PMID 15272052, 8526865, 889853, 9341166. Closed in the default model.
- 1,2-diacylglycerol-LD-PE pool + H2O → 1-acylglycerol-LD-PE pool + H+ + fatty acid pool in the cytosol. MAR00670 (EC 3.1.1.3), encoded by PNPLA4 or LIPE or PNPLA3 or LIPG or AADAC or DAGLA or DAGLB or LIPC or CEL or PNLIP or PNPLA2 or LIPF or PNLIPRP1 or PNLIPRP3 or PNLIPRP2. PMID 11812220, 15224187. Closed in the default model.
- 1-acylglycerol-LD-PE pool + H2O → glycerol + H+ + fatty acid pool in the cytosol. MAR00681 (EC 3.1.1.23), encoded by MGLL or ABHD12 or ABHD6. PMID 15272052, 8526865, 889853, 9341166. Closed in the default model.
- 1,2-diacylglycerol-LD-PS pool + H2O → 1-acylglycerol-LD-PS pool + H+ + fatty acid pool in the cytosol. MAR00671 (EC 3.1.1.3), encoded by PNPLA4 or LIPE or PNPLA3 or LIPG or AADAC or DAGLA or DAGLB or LIPC or CEL or PNLIP or PNPLA2 or LIPF or PNLIPRP1 or PNLIPRP3 or PNLIPRP2. PMID 11812220, 15224187. Closed in the default model.
- 1-acylglycerol-LD-PS pool + H2O → glycerol + H+ + fatty acid pool in the cytosol. MAR00682 (EC 3.1.1.23), encoded by MGLL or ABHD12 or ABHD6. PMID 15272052, 8526865, 889853, 9341166. Closed in the default model.
- 1,2-diacylglycerol-LD-SM pool + H2O → 1-acylglycerol-LD-SM pool + H+ + fatty acid pool in the cytosol. MAR00672 (EC 3.1.1.3), encoded by PNPLA4 or LIPE or PNPLA3 or LIPG or AADAC or DAGLA or DAGLB or LIPC or CEL or PNLIP or PNPLA2 or LIPF or PNLIPRP1 or PNLIPRP3 or PNLIPRP2. PMID 11812220, 15224187. Closed in the default model.
- 1-acylglycerol-LD-SM pool + H2O → glycerol + H+ + fatty acid pool in the cytosol. MAR00684 (EC 3.1.1.23), encoded by MGLL or ABHD12 or ABHD6. PMID 15272052, 8526865, 889853, 9341166. Closed in the default model.
- DHAP + acyl-CoA pool → acylglycerone-phosphate + CoA in the cytosol. MAR07588 (EC 2.3.1.42), encoded by GNPAT. Closed in the default model.
- 1,2-diacylglycerol-LD-TAG pool + ATP → ADP + H+ + phosphatidate-LD-TAG pool in the cytosol. MAR00604 (EC 2.7.1.107), encoded by DGKG or DGKA or DGKD or DGKH or DGKB or DGKQ or DGKZ or DGKE or DGKI or DGKK. Closed in the default model.
- 1,2-diacylglycerol-LD-TAG pool + acyl-CoA pool → CoA + TAG-LD pool in the cytosol. MAR00605 (EC 2.3.1.20, 2.3.1.22), encoded by DGAT2 or MOGAT3 or MOGAT1 or MOGAT2 or DGAT1. PMID 9789033. Closed in the default model.
- H2O + TAG-LD pool → 1,2-diacylglycerol-LD-TAG pool + H+ + fatty acid pool in the cytosol. MAR00665 (EC 3.1.1.3), encoded by PNPLA4 or LIPE or PNPLA3 or LIPG or AADAC or DAGLA or DAGLB or LIPC or CEL or PNLIP or PNPLA2 or LIPF or PNLIPRP1 or PNLIPRP3 or PNLIPRP2. PMID 11812220, 15224187. Closed in the default model.
- 1,2-diacylglycerol-LD-TAG pool + H2O → 1-acylglycerol-LD-TG1 pool + H+ + fatty acid pool in the cytosol. MAR00667 (EC 3.1.1.3), encoded by PNPLA4 or LIPE or PNPLA3 or LIPG or AADAC or DAGLA or DAGLB or LIPC or CEL or PNLIP or PNPLA2 or LIPF or PNLIPRP1 or PNLIPRP3 or PNLIPRP2. PMID 11812220, 15224187. Closed in the default model.
- 1-acylglycerol-LD-TG1 pool + H2O → glycerol + H+ + fatty acid pool in the cytosol. MAR00679 (EC 3.1.1.23), encoded by MGLL or ABHD12 or ABHD6. PMID 15272052, 8526865, 889853, 9341166. Closed in the default model.